Amino acids and related molecules in Selenomonas sputigena ATCC 35185
Subsystem of EMBL GEMs Selenomonas sputigena ATCC 35185, a genome-scale metabolic model of Selenomonas sputigena ATCC 35185. It holds 8 reactions and 6 genes.
The model file names no subsystems; reactions are grouped by the subsystem or pathway that their identifiers have in BiGG, VMH, KEGG or MetaCyc, so a group may be only a fragment of its pathway.

1. Imidazole glycerol 3 phosphate synthase, EC 2.4.2.-, 4.1.3.-, 4.3.2.
   L-Glutamine + 5-[(5-phospho-1-deoxyribulos-1-ylamino)methylideneamino]-1-(5-phosphoribosyl)imidazole-4-carboxamide -> 5-Amino-1-(5-Phospho-D-ribosyl)imidazole-4-carboxamide + D-erythro-1-(Imidazol-4-yl)glycerol 3-phosphate + L-Glutamate + 2 H+  (cytosol)
   Genes: WP_006192379.1

2. Histidinol phosphate transaminase, EC 2.6.1.9
   L-Glutamate + 3-(Imidazol-4-yl)-2-oxopropyl phosphate -> 2-Oxoglutarate + H+ + L-Histidinol phosphate  (cytosol)
   Genes: WP_006192381.1

3. Ornithine transacetylase, EC 2.3.1.35
   N2-Acetyl-L-ornithine + L-Glutamate <-> N-Acetyl-L-glutamate + L Ornithine  (cytosol)
   Genes: WP_006190813.1

4. Ornithine carbamoyltransferase, EC 2.1.3.3
   Carbamoyl phosphate + L Ornithine <-> L-Citrulline + H+ + Phosphate  (cytosol)
   Genes: WP_006190806.1

5. Phosphoribosyl AMP cyclohydrolase, EC 3.5.4.19
   H+ + H2O + 1-(5-Phosphoribosyl)-AMP -> 1-(5-Phosphoribosyl)-5-[(5-phosphoribosylamino)methylideneamino]imidazole-4-carboxamide  (cytosol)
   Genes: WP_006192378.1

6. 5 deoxyribos 5 ylhomocysteinase, EC 4.4.1.21
   H2O + S-Ribosyl-L-homocysteine -> L-Homocysteine + D-Ribose  (cytosol)

7. O succinylhomoserine lyase  methanethiol, EC 4.2.99.9
   O-Succinyl-L-homoserine + Methanethiol -> H+ + L-Methionine + Succinate  (cytosol)

8. Tryptophanase  L cysteine, EC 4.4.1.1, 4.4.1.28, 4.4.1.8
   L-Cysteine + H2O -> H+ + Hydrogen sulfide + Ammonium + Pyruvate  (cytosol)
   Genes: WP_006193346.1